SRR9220767.asm1 (Gibbons-Lab/2021_microbiome_course_data): genome-scale metabolic model of an organism or community that the file does not name
File SRR9220767.asm1.xml.gz in the GitHub repository Gibbons-Lab/2021_microbiome_course_data.
Description: This model was built with CarveMe version 1.5.1

The model has 2182 reactions, 1302 metabolites and 691 genes. Metabolites by compartment: cytosol 844, extracellular space 247, periplasm 211.
The model file names no subsystems; reactions are grouped by the subsystem or pathway that their identifiers have in BiGG, VMH, KEGG or MetaCyc, so a group may be only a fragment of its pathway.

Subsystems (reactions, genes):
- Exchange and demand reactions: 248, 0
- Transport: 193, 175
- Transport, Inner Membrane: 173, 122
- Nucleotide Salvage Pathway: 118, 50
- Alternate Carbon Metabolism: 104, 91
- Cofactor and Prosthetic Group Biosynthesis: 97, 69
- Glycerophospholipid metabolism: 94, 15
- Transport, Outer Membrane Porin: 64, 2
- Amino Acid Metabolism: 53, 20
- Transport, extracellular: 51, 51
- Nucleotide Metabolism: 50, 21
- Reactions with no subsystem: 44, 29
- Inorganic Ion Transport and Metabolism: 42, 55
- Cell Envelope Biosynthesis: 41, 26
- Arginine and proline metabolism: 31, 17
- Purine and Pyrimidine Biosynthesis: 29, 32
- Glycolysis / Gluconeogenesis: 27, 40
- Membrane Lipid Metabolism: 25, 10
- Methionine Metabolism: 25, 19
- Cofactor and Prosthetic Group Metabolism: 24, 27
- PHAs Metabolism: 22, 1
- Tyrosine, Tryptophan, and Phenylalanine Metabolism: 21, 19
- Pyruvate metabolism: 20, 27
- Oxidative Phosphorylation: 19, 22
- Valine, leucine, and isoleucine metabolism: 17, 7
- Cysteine Metabolism: 17, 13
- Murein Recycling: 15, 16
- Butanoate metabolism: 15, 10
- Nucleotides and nucleic acids: 14, 8
- Amino acids and related molecules: 14, 8
- Purine metabolism: 14, 9
- Threonine and Lysine Metabolism: 14, 15
- Carbohydrate Metabolism: 13, 12
- Carbohydrates and related molecules: 13, 11
- Pentose phosphate pathway: 13, 18
- Murein Biosynthesis: 12, 9
- Transport, Outer Membrane: 11, 0
- Lipid Metabolism: 11, 7
- Folate Metabolism: 11, 10
- ATP-driven transport: 11, 14
- Glycine and Serine Metabolism: 10, 10
- Fructose and mannose metabolism: 9, 8
- Alanine and Aspartate Metabolism: 9, 12
- Starch and sucrose metabolism: 8, 10
- Lysine metabolism: 8, 3
- Valine, leucine and isoleucine degradation: 8, 8
- Nitrogen metabolism: 8, 6
- Iron uptake and metabolism: 8, 5
- Fatty Acid Metabolism: 8, 2
- Glutamate metabolism: 8, 13
- Histidine metabolism: 8, 3
- Metabolite Repair: 8, 2
- Secondary transporters: 7, 6
- Nucleotides: 7, 5
- Citric Acid Cycle: 7, 7
- Glycine, serine and threonine metabolism: 7, 9
- Galactose metabolism: 7, 8
- Pyrimidine metabolism: 7, 5
- Sterol Biosynthesis: 7, 4
- Energy Production and Conversion: 6, 7
- Methylglyoxal Metabolism: 6, 8
- Folate biosynthesis: 6, 1
- Glyoxylate and dicarboxylate metabolism: 6, 6
- Vitamins and Cofactor Biosynthesis: 5, 2
- PEP-dependent transporter: 5, 17
- Cell Wall/Membrane/Envelope Metabolism: 5, 5
- Fatty acid activation: 5, 3
- Transport, ABC system: 4, 4
- Lysine biosynthesis: 4, 3
- Redox Metabolism: 4, 5
- Alternate Carbon and Nitrogen source, Amines and Polyamines Metabolism: 4, 1
- Membrane bioenergetics: 4, 4
- One carbon pool by folate: 4, 2
- Polyprenyl Metabolism: 4, 2
- Fatty acid synthesis: 4, 7
- Xylan Metabolism: 4, 1
- Glyoxylate Metabolism: 4, 4
- Anaplerotic Reactions: 4, 3
- Amino acid metabolism: Valine, Leucine and Isoleucine biosynthesis: 3, 2
- Riboflavin metabolism: 3, 5
- Propanoate metabolism: 3, 2
- Purine metabolism (De novo): 3, 4
- Glycerolipid metabolism: 3, 6
- Phenylalanine, tyrosine and tryptophan biosynthesis: 3, 2
- Cell Envelope Biosynthesis, Cellulose Metabolism: 3, 2
- Transport of unknown mechanism: 3, 1
- Pyrimidine catabolism: 3, 2
- NAD Metabolism: 3, 3
- Thiamine metabolism: 3, 2
- Central Metabolism: 2, 2
- Ubiquinone and other terpenoid-quinone biosynthesis: 2, 2
- Selenoamino acid metabolism: 2, 3
- Coenzymes and prosthetic groups: 2, 2
- Arabinogalactan biosynthesis: 2, 0
- Stickland Reaction: 2, 2
- ROS Detoxification: 2, 2
- Cholesterol metabolism: 2, 4
- Terpenoid backbone biosynthesis: 2, 2
- Glucan Metabolism: 2, 1
- Glutathione metabolism: 2, 1
- Nicotinate and nicotinamide metabolism: 2, 1
- Channel-type facilitator: 2, 5
- Biomass and maintenance functions: 2, 2
- TCA cycle: 2, 5
- Gluconeogenesis: 2, 2
- Aromatic Compounds Degradation, Phenylacetyl CoA Catabolom: 2, 1
- Aminosugar metabolism: 2, 4
- 1 2 Propanediol Catabolism: 1, 0
- Benzoate degradation: 1, 1
- Urea cycle and metabolism of amino groups: 1, 0
- Alternate Carbon and Nitrogen source, Hydroxy proline metabolism: 1, 1
- PHB byosynthesis: 1, 1
- Aminosugars metabolism: 1, 1
- Alternate Carbon, Butanediol Metabolism: 1, 2
- Pyruvate Met: 1, 1
- Vitamins & Cofactor Biosynthesis: 1, 1
- IMP Biosynthesis: 1, 2
- Ubiquinone Biosynthesis: 1, 0
- Cofactor and Prosthetic Group Biosynthesis, Pantothenate and CoA Biosynthesis: 1, 1
- Sulfur metabolism: 1, 1
- Pentose and glucuronate interconversions: 1, 2
- ARG transport: 1, 1
- Alternate Carbon and Nitrogen source, Ectoine Metabolism: 1, 1
- Other Amino Acid Metabolism: 1, 1
- Pyrimidine Biosynthesis: 1, 1
- Phenylacetyl-CoA pathway: 1, 0
- Methionine Salvage: 1, 0
- Fatty Acid Degradation: 1, 3
- Methane metabolism: 1, 2
- Phosphate and sulfur: 1, 0
- Putative Transporters: 1, 1
- Teichoic acid biosynthesis: 1, 1
- Sulfite metabolism: 1, 0
- Lipids: 1, 7
- Fatty acid elongation: 1, 7
- L-alpha-aminoadipic acid (L-AAA) biosynthesis: 1, 0
- Laminarine Metabolism: 1, 1
- Membrane Metabolism: 1, 1
- Cofactor and Prosthetic Group Biosynthesis, Terpenoid backbone biosynthesis: 1, 1
- Inositol phosphate metabolism: 1, 1
- Other: 1, 0
- ORN transport: 1, 1
- Transport, solvent extrusion: 1, 1
- Phenylalanine metabolism: 1, 0
- Pantothenate and CoA biosynthesis: 1, 0
- CoA Biosynthesis: 1, 1
- Translation: 1, 2
- Raffinose Metabolism: 1, 1
- Alternate Carbon source: 1, 1
- Oxidoreduction of electron transfer metabolites: 1, 2
- MAL transport: 1, 0
- Tryptophan metabolism: 1, 3
- Amino sugar and nucleotide sugar metabolism: 1, 1

Biomass reaction Biomass reaction: 0.000223 10-Formyltetrahydrofolate + 0.513689 L-Alanine + 0.000223 S-Adenosyl-L-methionine + 0.295792 L-Arginine + 0.241055 L-Asparagine + 0.241055 L-Aspartate + 54.1248 ATP + 0.005205 Calcium + 0.005205 Chloride + 0.000576 Coenzyme A + 0.0001 Co2+ + 0.133508 CTP + 0.000709 Copper + 0.09158 L-Cysteine + 0.026166 DATP + 0.027017 DCTP + 0.027017 DGTP + 0.026166 DTTP + 0.000223 Flavin adenine dinucleotide oxidized + 0.006715 Fe2+ + 0.007808 Iron (Fe3+) + 0.26316 L-Glutamine + 0.26316 L-Glutamate + 0.612638 Glycine + 0.215096 GTP + 48.6015 H2O + 0.094738 L-Histidine + 0.290529 L-Isoleucine + 0.195193 Potassium + 0.450531 L-Leucine + 0.343161 L-Lysine + 0.153686 L-Methionine + 0.008675 Magnesium + 0.000223 5,10-Methylenetetrahydrofolate + 0.000691 Manganese + 0.0001 Menaquinol 8 + 0.001831 Nicotinamide adenine dinucleotide + 0.000447 Nicotinamide adenine dinucleotide phosphate + 0.185265 L-Phenylalanine + 0.221055 L-Proline + 0.000223 Pyridoxal 5'-phosphate + 0.000223 Riboflavin C17H20N4O6 + 0.215792 L-Serine + 0.004338 Sulfate + 0.000223 5,6,7,8-Tetrahydrofolate + 0.000223 Thiamine diphosphate + 0.253687 L-Threonine + 0.056843 L-Tryptophan + 0.137896 L-Tyrosine + 0.1 Undecaprenyl-diphospho-N-acetylmuramoyl-(N-acetylglucosamine)-L-ala-D-glu-meso-2,6-diaminopimeloyl-D-ala-D-ala + 0.144104 UTP + 0.423162 L-Valine + 0.000341 Zinc => 53.95 ADP + 53.95 H+ + 53.9457 Phosphate + 0.773903 Diphosphate